One subsystem of Achromobacter xylosoxidans GCA_001559195.2 (cristalzucsd/Achromobacter_xylosoxidans), a genome-scale metabolic model of Achromobacter xylosoxidans: 9 reactions and 21 genes.
The model file names no subsystems; reactions are grouped by the subsystem or pathway that their identifiers have in BiGG, VMH, KEGG or MetaCyc, so a group may be only a fragment of its pathway.

reaction | equation | compartment | EC | gene rule | PMID
Fumarate reductase | Fumarate + 2-Demethylmenaquinol 8 => 2-Demethylmenaquinone 8 + Succinate | cytoplasm | 1.3.99.1 | G_AMH05860__46__1 or G_AMH05284__46__1 or G_AMH05284__46__1 | -
Succinyl-CoA synthetase (ADP-forming) | ATP + Succinate + CoA <=> ADP + Phosphate + Succinyl-CoA | cytoplasm | 6.2.1.5 | G_AMH06448__46__1 and G_AMH06449__46__1 | -
Fumarase | Fumarate + H2O <=> L-Malate | cytoplasm | 4.2.1.2 | G_AUZ19524__46__1 or G_AUZ19524__46__1 or G_AUZ19524__46__1 | -
Malate dehydrogenase | NAD+ + L-Malate <=> H+ + Oxaloacetate + NADH | cytoplasm | 1.1.1.37, 1.1.1.299 | G_AMH05820__46__1 or G_AMH06331__46__1 or G_AMH06600__46__1 or G_AUZ18470__46__1 | -
Citrate synthase | Acetyl-CoA + H2O + Oxaloacetate => H+ + Citrate + CoA | cytoplasm | 2.3.3.16, 2.3.3.1, 2.3.3.3 | G_AMH06336__46__1 | -
Aconitase (half-reaction A, Citrate hydro-lyase) | Citrate <=> H2O + Cis-Aconitate | cytoplasm | 4.2.1.3 | G_AUZ18576__46__1 or G_AUZ18720__46__1 or G_AUZ18842__46__1 | -
Aconitase (half-reaction B, Isocitrate hydro-lyase) | H2O + Cis-Aconitate <=> Isocitrate | cytoplasm | 4.2.1.3 | G_AUZ18576__46__1 or G_AUZ18720__46__1 or G_AUZ18842__46__1 | -
Isocitrate dehydrogenase (NADP) | NADP+ + Isocitrate <=> 2-Oxoglutarate + NADPH + CO2 | cytoplasm | 1.1.1.42 | G_AMH07145__46__1 or G_AMH06161__46__1 | -
2-Oxogluterate dehydrogenase | 2-Oxoglutarate + NAD+ + CoA => NADH + CO2 + Succinyl-CoA | cytoplasm | 1.2.1.52, 2.3.1.61, 1.8.1.4, 1.2.4.2 | G_AUZ19706__46__1 or (G_AUZ19707__46__1 and G_AMH06827__46__1 and G_AUZ20045__46__1 and G_AUZ20122__46__1 and G_AMH05266__46__1) | -

Genes: G_AMH06336__46__1, G_AMH07145__46__1, G_AMH06161__46__1, G_AMH05860__46__1, G_AMH05284__46__1, G_AMH05820__46__1, G_AMH06331__46__1, G_AMH06600__46__1, G_AUZ18470__46__1, G_AUZ19524__46__1, G_AUZ19706__46__1, G_AUZ19707__46__1, G_AMH06827__46__1, G_AUZ20045__46__1, G_AUZ20122__46__1, G_AMH05266__46__1, G_AMH06448__46__1, G_AMH06449__46__1, G_AUZ18576__46__1, G_AUZ18720__46__1, G_AUZ18842__46__1

Subsystem: Citric Acid Cycle